# Pentose and glucuronate interconversions - Devosia sp. SD17-2
KEGG pathway devs00040
Organism: Devosia sp. SD17-2 (Prokaryotes > Bacteria > Alphaproteobacteria > Devosia)
The steps and any description are KEGG's general ones. This genome's genes are matched to them by orthology.
Only part of this genome's gene assignments is listed here.
Class: Metabolism > Carbohydrate metabolism

## Reactions
D-Xylulose <=> D-Xylulose 5-phosphate. ATP + D-Xylulose <=> ADP + D-Xylulose 5-phosphate (R01639, EC 2.7.1.17). Catalysed by xylulokinase: xylB (NYQ88_00660).
L-Xylulose <=> L-Lyxose (R01906, EC 5.3.1.-). Catalysed by L-rhamnose isomerase / sugar isomerase: rhaI (NYQ88_16175).
